One subsystem of 376_genome (pavan-kumar-s/community_modelling), a genome-scale metabolic model of an organism or community that the file does not name: 12 reactions and 7 genes.

1. sucrose glucohydrolase, EC 3.2.1.26, 3.2.1.48
   H2O + Sucrose → D-Glucose + D-Fructose  (cytosol)
   Genes: NODE_1_317863_315578 or NODE_1_1372436_1374589 or NODE_1_1143646_1145877 or NODE_5_155086_156804 or NODE_5_143057_144778

2. ATP:D-glucose 6-phosphotransferase, EC 2.7.1.1, 2.7.1.2
   D-Glucose + ATP → H+ + ADP + D-glucose-6-phosphate  (cytosol)
   Genes: NODE_9_202350_201163

3. D-glucose-6-phosphate aldose-ketose-isomerase, EC 5.3.1.9
   D-glucose-6-phosphate ⇌ D-fructose-6-phosphate  (cytosol)
   Genes: NODE_1_1776689_1775346

4. beta-D-Glucose 6-phosphate ketol-isomerase, EC 5.3.1.9
   beta-D-Glucose 6-phosphate ⇌ D-fructose-6-phosphate  (cytosol)
   Genes: NODE_1_1776689_1775346

5. alpha-D-Glucose 6-phosphate ketol-isomerase, EC 5.3.1.9
   D-glucose-6-phosphate ⇌ beta-D-Glucose 6-phosphate  (cytosol)
   Genes: NODE_1_1776689_1775346

6. ATP:D-fructose 6-phosphotransferase, EC 2.7.1.4
   ATP + D-Fructose → H+ + ADP + D-fructose-6-phosphate  (cytosol)

7. ATP:D-fructose 6-phosphotransferase, EC 2.7.1.4
   ATP + D-Fructose → H+ + ADP + 6-O-phosphonato-beta-D-fructofuranose  (cytosol)

8. alpha-D-Glucose 6-phosphate ketol-isomerase, EC 5.3.1.9
   6-O-phosphonato-alpha-D-glucopyranose ⇌ 6-O-phosphonato-beta-D-fructofuranose  (cytosol)
   Genes: NODE_1_1776689_1775346

9. ATP:beta-D-glucose 6-phosphotransferase, EC 2.7.1.1, 2.7.1.2
   beta-D-Glucose + ATP → H+ + ADP + beta-D-Glucose 6-phosphate  (cytosol)
   Genes: NODE_9_202350_201163

10. sucrose alpha-glucohydrolase, EC 3.2.1.26, 3.2.1.48
   H2O + Sucrose → ALPHA-D-GLUCOSE + FRUCTOSE  (cytosol)
   Genes: NODE_5_155086_156804 or NODE_5_143057_144778

11. ATP:alpha-D-glucose 6-phosphotransferase, EC 2.7.1.1, 2.7.1.2
   ATP + ALPHA-D-GLUCOSE → H+ + ADP + 6-O-phosphonato-alpha-D-glucopyranose  (cytosol)
   Genes: NODE_9_202350_201163

12. ATP:D-fructose 6-phosphotransferase, EC 2.7.1.4
   ATP + FRUCTOSE → H+ + ADP + 6-O-phosphonato-beta-D-fructofuranose  (cytosol)

Subsystem: sucrose degradation III (sucrose invertase)